L-homoserine biosynthesis in an organism or community that the file does not name
Subsystem of ecoli_k12 (kshitijtandon/fisabio-gapseq-workshop), a genome-scale metabolic model of an organism or community that the file does not name. It holds 4 reactions and 3 genes.

1. ATP:L-aspartate 4-phosphotransferase (rxn00337_c0), EC 2.7.2.4
   ATP + L-Aspartate <=> ADP + 4-Phospho-L-aspartate  (cytosol)
   Genes: NP_414543.1 or NP_418375.1

2. L-Aspartate-4-semialdehyde:NADP+ oxidoreductase (phosphorylating) (rxn01643_c0), EC 1.2.1.11
   Phosphate + NADP + L-Aspartate4-semialdehyde <=> H+ + NADPH + 4-Phospho-L-aspartate  (cytosol)
   Genes: NP_417891.1

3. L-Homoserine:NAD+ oxidoreductase (rxn01301_c0), EC 1.1.1.3
   H+ + NADH + L-Aspartate4-semialdehyde => NAD + L-Homoserine  (cytosol)
   Genes: NP_414543.1 or NP_418375.1

4. L-Homoserine:NADP+ oxidoreductase (rxn01302_c0), EC 1.1.1.3
   H+ + NADPH + L-Aspartate4-semialdehyde => NADP + L-Homoserine  (cytosol)
   Genes: NP_414543.1 or NP_418375.1

Genes: NP_414543.1, NP_418375.1, NP_417891.1